Cardiolipin Biosynthesis CL(18:1(9Z)/20:4(5Z,8Z,11Z,14Z)/22:5(4Z,7Z,10Z,13Z,16Z)/22:5(4Z,7Z,10Z,13Z,16Z)) (SMP0029151, PW030028)

Organism: Homo sapiens
Category: Metabolite Pathway / Metabolic

Description
Cardiolipin (CL) is an important component of the inner mitochondrial membrane where it constitutes about 20% of the total lipid composition. It is essential for the optimal function of numerous enzymes that are involved in mitochondrial energy metabolism. (Wikipedia) Cardiolipin biosynthesis occurs mainly in the mitochondria, but there also exists an alternative synthesis route for CDP-diacylglycerol that takes place in the endoplasmic reticulum. This second route may supplement this pathway. All membrane-localized enzymes are coloured dark green in the image. First, dihydroxyacetone phosphate (or glycerone phosphate) from glycolysis is used by the cytosolic enzyme glycerol-3-phosphate dehydrogenase [NAD(+)] to synthesize sn-glycerol 3-phosphate. Second, the mitochondrial outer membrane enzyme glycerol-3-phosphate acyltransferase esterifies an acyl-group to the sn-1 position of sn-glycerol 3-phosphate to form 1-acyl-sn-glycerol 3-phosphate (lysophosphatidic acid or LPA). Third, the enzyme 1-acyl-sn-glycerol-3-phosphate acyltransferase converts LPA into phosphatidic acid (PA or 1,2-diacyl-sn-glycerol 3-phosphate) by esterifying an acyl-group to the sn-2 position of the glycerol backbone. PA is then transferred to the inner mitochondrial membrane to continue cardiolipin synthesis. Fourth, magnesium-dependent phosphatidate cytidylyltransferase catalyzes the conversion of PA into CDP-diacylglycerol. Fifth, CDP-diacylglycerol--glycerol-3-phosphate 3-phosphatidyltransferase synthesizes phosphatidylglycerophosphate (PGP). Sixth, phosphatidylglycerophosphatase and protein-tyrosine phosphatase dephosphorylates PGP to form phosphatidylglycerol (PG). Last, cardiolipin synthase catalyzes the synthesis of cardiolipin by transferring a phosphatidyl group from a second CDP-diacylglycerol to PG. It requires a divalent metal cation cofactor.

Reactions
1. NADH + Dihydroxyacetone phosphate + Hydrogen Ion => NAD + Glycerol 3-phosphate; catalysed by Glycerol-3-phosphate dehydrogenase [NAD(+)], cytoplasmic (GPD1)
2. Oleoyl-CoA + Glycerol 3-phosphate => Coenzyme A + LPA(18:1(9Z)/0:0); catalysed by Glycerol-3-phosphate acyltransferase 1, mitochondrial (GPAM)
3. LPA(18:1(9Z)/0:0) + Arachidonyl-CoA => PA(18:1(9Z)/20:4(5Z,8Z,11Z,14Z)) + Coenzyme A; catalysed by 1-acyl-sn-glycerol-3-phosphate acyltransferase epsilon (AGPAT5)
4. PA(18:1(9Z)/20:4(5Z,8Z,11Z,14Z)) + Cytidine triphosphate => CDP-DG(18:1(9Z)/20:4(5Z,8Z,11Z,14Z)) + Pyrophosphate; catalysed by Phosphatidate cytidylyltransferase 2 (CDS2); EC 2.7.7.41
5. CDP-DG(18:1(9Z)/20:4(5Z,8Z,11Z,14Z)) + Glycerol 3-phosphate => Cytidine monophosphate + PGP(18:1(9Z)/20:4(5Z,8Z,11Z,14Z)); catalysed by CDP-diacylglycerol--glycerol-3-phosphate 3-phosphatidyltransferase, mitochondrial (PGS1); EC 2.7.8.5
6. Water + PGP(18:1(9Z)/20:4(5Z,8Z,11Z,14Z)) => Phosphate + PG(18:1(9Z)/20:4(5Z,8Z,11Z,14Z)); catalysed by Phosphatidylglycerophosphatase and protein-tyrosine phosphatase 1 (PTPMT1)
7. CDP-DG(22:5(4Z,7Z,10Z,13Z,16Z)/22:5(4Z,7Z,10Z,13Z,16Z)) + PG(18:1(9Z)/20:4(5Z,8Z,11Z,14Z)) => Cytidine monophosphate + CL(18:1(9Z)/20:4(5Z,8Z,11Z,14Z)/22:5(4Z,7Z,10Z,13Z,16Z)/22:5(4Z,7Z,10Z,13Z,16Z)); catalysed by Cardiolipin synthase (CRLS1)

Linked pathways
Glycolysis via Dihydroxyacetone phosphate

Proteins
Phosphatidate cytidylyltransferase 2 (CDS2, O95674); Cardiolipin synthase (CRLS1, Q9UJA2); CDP-diacylglycerol--glycerol-3-phosphate 3-phosphatidyltransferase, mitochondrial (PGS1, Q32NB8); Glycerol-3-phosphate acyltransferase 1, mitochondrial (GPAM, Q9HCL2); Glycerol-3-phosphate dehydrogenase [NAD(+)], cytoplasmic (GPD1, P21695); Phosphatidylglycerophosphatase and protein-tyrosine phosphatase 1 (PTPMT1, Q8WUK0); 1-acyl-sn-glycerol-3-phosphate acyltransferase epsilon (AGPAT5, Q9NUQ2)

Metabolites
Arachidonyl-CoA; CDP-DG(18:1(9Z)/20:4(5Z,8Z,11Z,14Z)); CDP-DG(22:5(4Z,7Z,10Z,13Z,16Z)/22:5(4Z,7Z,10Z,13Z,16Z)); CL(18:1(9Z)/20:4(5Z,8Z,11Z,14Z)/22:5(4Z,7Z,10Z,13Z,16Z)/22:5(4Z,7Z,10Z,13Z,16Z)); Coenzyme A; Cytidine monophosphate; Cytidine triphosphate; Dihydroxyacetone phosphate; Glycerol 3-phosphate; Hydrogen Ion; LPA(18:1(9Z)/0:0); NAD; NADH; Oleoyl-CoA; PA(18:1(9Z)/20:4(5Z,8Z,11Z,14Z)); PG(18:1(9Z)/20:4(5Z,8Z,11Z,14Z)); PGP(18:1(9Z)/20:4(5Z,8Z,11Z,14Z)); Phosphate; Pyrophosphate; Water

References
PMID 16678169, PMID 21173190, PMID 22409430, PMID 18238778, PMID 16460752, PMID 24549054, PMID 7772607, PMID 14702039, PMID 17974005